One subsystem of Path2Models BMID000000141786, a genome-scale metabolic model of Streptococcus macedonicus (strain ACA-DC 198): 29 reactions and 20 genes.
The model assigns no subsystems; reactions are grouped by the KEGG pathway of their KEGG reaction, so a group may be only a fragment of its pathway. Arrows are two-way because the pipeline did not curate directions.

1. L-serine hydro-lyase [adding 1-C-(indol-3-yl)glycerol 3-phosphate; L-tryptophan and glyceraldehyde-3-phosphate-forming], EC 4.2.1.20
   H2O + D-glyceraldehyde 3-phosphate + L-tryptophan zwitterion <-> L-serine + (1S,2R)-1-C-(indol-3-yl)glycerol 3-phosphate(2-)  (intracellular)
   Genes: SMA_0540 or SMA_0541

2. (1S,2R)-1-C-(indol-3-yl)glycerol 3-phosphate D-glyceraldehyde-3-phosphate-lyase, EC 4.1.2.8, 4.2.1.20
   indole + D-glyceraldehyde 3-phosphate <-> (1S,2R)-1-C-(indol-3-yl)glycerol 3-phosphate(2-)  (intracellular)
   Genes: SMA_0541

3. 1-(2-Carboxyphenylamino)-1-deoxy-D-ribulose-5-phosphate carboxy-lyase(cyclizing), EC 4.1.1.48
   H(+) + 1-(2-carboxylatophenylamino)-1-deoxy-D-ribulose 5-phosphate(3-) <-> CO(2) + H2O + (1S,2R)-1-C-(indol-3-yl)glycerol 3-phosphate(2-)  (intracellular)
   Genes: SMA_0538

4. prephenate hydro-lyase (decarboxylating; phenylpyruvate-forming), EC 1.3.1.12, 4.2.1.51, 4.2.1.91
   H(+) + prephenate <-> CO(2) + H2O + keto-phenylpyruvate  (intracellular)
   Genes: SMA_1437

5. L-arogenate hydro-lyase (decarboxylating; L-phenylalanine-forming), EC 4.2.1.51, 4.2.1.91
   H(+) + L-arogenate(1-) <-> CO(2) + H2O + L-phenylalanine  (intracellular)
   Genes: SMA_1437

6. Prephenate:NAD+ oxidoreductase(decarboxylating), EC 1.3.1.12, 1.3.1.43, 1.3.1.52
   prephenate + NAD(+) <-> NADH(2-) + CO(2) + 3-(4-hydroxyphenyl)pyruvate  (intracellular)
   Genes: SMA_1279

7. L-tyrosine:2-oxoglutarate aminotransferase, EC 2.6.1.1, 2.6.1.5, 2.6.1.57, 2.6.1.9
   2-oxoglutarate + L-tyrosine zwitterion <-> 3-(4-hydroxyphenyl)pyruvate + L-glutamate  (intracellular)
   Genes: SMA_0157 or SMA_1476

8. Prephenate:NADP+ oxidoreductase(decarboxylating), EC 1.3.1.13, 1.3.1.43
   CO(2) + 3-(4-hydroxyphenyl)pyruvate + NADPH <-> NADP(+) + prephenate  (intracellular)
   Genes: SMA_1279

9. Shikimate:NADP+ 3-oxidoreductase, EC 1.1.1.25, 1.1.1.282
   H(+) + NADPH + 3-Dehydroshikimate <-> NADP(+) + shikimate  (intracellular)
   Genes: SMA_1282

10. ATP:shikimate 3-phosphotransferase, EC 2.7.1.71
   H(+) + 3-phosphoshikimate + ADP <-> ATP + shikimate  (intracellular)
   Genes: SMA_1438

11. Shikimate:pyrroloquinoline-quinone 3-oxidoreductase, EC 1.1.5.8, 1.1.99.25
   3-Dehydroshikimate + pyrroloquinoline quinol(3-) <-> pyrroloquinoline quinone + shikimate  (intracellular)
   Genes: SMA_1282

12. shikimate:NAD+ 3-oxidoreductase, EC 1.1.1.-, 1.1.1.25, 1.1.1.282
   H(+) + NADH(2-) + 3-Dehydroshikimate <-> shikimate + NAD(+)  (intracellular)
   Genes: SMA_1282

13. L-phenylalanine:NAD+ oxidoreductase (deaminating), EC 1.4.1.20, 1.4.1.9
   H2O + NAD(+) + L-phenylalanine <-> H(+) + NADH(2-) + NH4(+) + keto-phenylpyruvate  (intracellular)
   Genes: SMA_0157 or SMA_1476

14. chorismate pyruvate-lyase (amino-accepting; anthranilate-forming), EC 4.1.3.27
   H(+) + anthranilate + H2O + pyruvate <-> NH4(+) + chorismate(2-)  (intracellular)
   Genes: SMA_0535 or SMA_0536

15. 5-O-(1-Carboxyvinyl)-3-phosphoshikimate phosphate-lyase (chorismate-forming), EC 4.2.3.5
   chorismate(2-) + phosphate <-> 5-O-(1-carboxylatovinyl)-3-phosphonatoshikimate  (intracellular)
   Genes: SMA_1280

16. Phosphoenolpyruvate:3-phosphoshikimate 5-O-(1-carboxyvinyl)-transferase, EC 2.5.1.19
   3-phosphoshikimate + phosphoenolpyruvate <-> 5-O-(1-carboxylatovinyl)-3-phosphonatoshikimate + phosphate  (intracellular)
   Genes: SMA_1439

17. Chorismate pyruvate-lyase (amino-accepting), EC 4.1.3.27
   H(+) + anthranilate + pyruvate + L-glutamate <-> chorismate(2-) + L-glutamine zwitterion  (intracellular)
   Genes: SMA_0535 or SMA_0536

18. Chorismate pyruvatemutase, EC 5.4.99.5
   chorismate(2-) <-> prephenate  (intracellular)
   Genes: SMA_1485

19. L-Phenylalanine:oxygen oxidoreductase (deaminating), EC 1.4.3.2
   H2O + dioxygen + L-phenylalanine <-> NH4(+) + keto-phenylpyruvate + hydrogen peroxide  (intracellular)
   Genes: SMA_0157 or SMA_1476

20. L-Tyrosine:oxygen oxidoreductase (deaminating), EC 1.4.3.2
   H(+) + H2O + dioxygen + L-tyrosine zwitterion <-> H(+) + NH4(+) + 3-(4-hydroxyphenyl)pyruvate + hydrogen peroxide  (intracellular)
   Genes: SMA_0157 or SMA_1476

21. L-tyrosine:pyruvate aminotransferase, EC 2.6.1.58
   pyruvate + L-tyrosine zwitterion <-> 3-(4-hydroxyphenyl)pyruvate + L-alanine zwitterion  (intracellular)
   Genes: SMA_0157 or SMA_1476

22. L-phenylalanine:pyruvate aminotransferase, EC 2.6.1.58
   pyruvate + L-phenylalanine <-> keto-phenylpyruvate + L-alanine zwitterion  (intracellular)
   Genes: SMA_0157 or SMA_1476

23. L-Phenylalanine:2-oxoglutarate aminotransferase, EC 2.6.1.1, 2.6.1.24, 2.6.1.42, 2.6.1.5, 2.6.1.57, 2.6.1.58, 2.6.1.60, 2.6.1.7, 2.6.1.9
   2-oxoglutarate + L-phenylalanine <-> keto-phenylpyruvate + L-glutamate  (intracellular)
   Genes: SMA_1476 or SMA_0157

24. L-serine hydro-lyase (adding indole; L-tryptophan-forming), EC 4.2.1.122, 4.2.1.20
   H2O + L-tryptophan zwitterion <-> indole + L-serine  (intracellular)
   Genes: SMA_0540 or SMA_0541

25. Phosphoenolpyruvate:D-erythrose-4-phosphate C-(1-carboxyvinyl)transferase (phosphate hydrolysing, 2-carboxy-2-oxoethyl-forming), EC 2.5.1.54, 4.1.2.15
   H2O + D-erythrose 4-phosphate(2-) + phosphoenolpyruvate <-> 7-phospho-2-dehydro-3-deoxy-D-arabino-heptonate + phosphate  (intracellular)
   Genes: SMA_1800 or SMA_1801

26. 2-Dehydro-3-deoxy-D-arabino-heptonate 7-phosphate phosphate-lyase (cyclyzing), EC 4.2.3.4, 4.6.1.3
   (-)-3-dehydroquinate + phosphate <-> 7-phospho-2-dehydro-3-deoxy-D-arabino-heptonate  (intracellular)
   Genes: SMA_1281

27. N-(5-Phospho-D-ribosyl)anthranilate:pyrophosphate phosphoribosyl-transferase, EC 2.4.2.18
   anthranilate + 5-phosphoribosyl diphosphate <-> diphosphate(3-) + N-(5-phosphonato-beta-D-ribosyl)anthranilate  (intracellular)
   Genes: SMA_0537

28. N-(5-Phospho-beta-D-ribosyl)anthranilate ketol-isomerase, EC 5.3.1.24
   N-(5-phosphonato-beta-D-ribosyl)anthranilate <-> 1-(2-carboxylatophenylamino)-1-deoxy-D-ribulose 5-phosphate(3-)  (intracellular)
   Genes: SMA_0539

29. 3-Dehydroquinate hydro-lyase, EC 4.2.1.10
   H2O + 3-Dehydroshikimate <-> (-)-3-dehydroquinate  (intracellular)
   Genes: SMA_1283

Genes: SMA_0540, SMA_0541, SMA_0157, SMA_1476, SMA_1800, SMA_1801, SMA_1280, SMA_0538, SMA_0539, SMA_0537, SMA_0535, SMA_0536, SMA_1485, SMA_1437, SMA_1279, SMA_1439, SMA_1438, SMA_1282, SMA_1283, SMA_1281

Subsystem: Phenylalanine, tyrosine and tryptophan biosynthesis